Primary bile acid biosynthesis in Clostridium celatum (metagenomic species pangenome msp_1351)
Subsystem of Gut microbiome atlas model msp_1351, a genome-scale metabolic model of Clostridium celatum (metagenomic species pangenome msp_1351). It holds 8 reactions.
The model file names no subsystems; reactions are grouped by the subsystem or pathway that their identifiers have in BiGG, VMH, KEGG or MetaCyc, so a group may be only a fragment of its pathway.

- H2O + Taurocholate ⇌ Taurine + Cholate in the cytosol. Taurocholate amidohydrolase (EC 3.5.1.24), no gene assigned.
- H2O + Taurochenodeoxycholate ⇌ Taurine + Chenodiol in the cytosol. chenodeoxycholoyltaurine amidohydrolase (EC 3.5.1.24, 3.5.1.74), no gene assigned.
- H2O + Glycochenodeoxycholate ⇌ Glycine + Chenodiol in the cytosol. Glycochenodeoxycholate amidohydrolase (EC 3.5.1.24), no gene assigned.
- H2O + Glycocholate ⇌ Glycine + Cholate in the cytosol. Glycocholate amidohydrolase (EC 3.5.1.24), no gene assigned.
- NADH + H+ + 7alpha-Hydroxy-5beta-cholestan-3-one → NAD + 5beta-Cholestane-3alpha,7alpha-diol in the cytosol. 3alpha,7alpha-Dihydroxy-5beta-cholestane:NAD+ oxidoreductase (EC 1.1.1.50, 1.1.1.53), no gene assigned.
- NADPH + H+ + 7alpha-Hydroxy-5beta-cholestan-3-one → NADP + 5beta-Cholestane-3alpha,7alpha-diol in the cytosol. 3alpha,7alpha-Dihydroxy-5beta-cholestane:NADP+ oxidoreductase (EC 1.1.1.50, 1.1.1.53), no gene assigned.
- NADH + H+ + 7alpha,12alpha-Dihydroxy-5beta-cholestan-3-one → NAD + 3alpha,7alpha,12alpha-Trihydroxycoprostane in the cytosol. 3alpha,7alpha,12alpha-Trihydroxy-5beta-cholestane:NAD+ (EC 1.1.1.50, 1.1.1.53), no gene assigned.
- NADPH + H+ + 7alpha,12alpha-Dihydroxy-5beta-cholestan-3-one → NADP + 3alpha,7alpha,12alpha-Trihydroxycoprostane in the cytosol. 3alpha,7alpha,12alpha-Trihydroxy-5beta-cholestane:NADP+ (EC 1.1.1.50, 1.1.1.53), no gene assigned.